One subsystem of Path2Models BMID000000140740, a genome-scale metabolic model of Burkholderia mallei (strain NCTC 10229): 9 reactions and 23 genes.
The model assigns no subsystems; reactions are grouped by the KEGG pathway of their KEGG reaction, so a group may be only a fragment of its pathway. Arrows are two-way because the pipeline did not curate directions.

1. Homogentisate:oxygen 1,2-oxidoreductase (decyclizing), EC 1.13.11.5
   H(+) + 4-maleylacetoacetate <=> homogentisate + dioxygen  (intracellular)
   Genes: BMA10229_A2688 or MetaCyc_GJI8_2688_MONOMER
   KEGG R02519

2. Phenylacetaldehyde:NAD+ oxidoreductase, EC 1.2.1.39, 1.2.1.5
   H2O + phenylacetaldehyde + NAD(+) <=> 2 H(+) + NADH(2-) + phenylacetate  (intracellular)
   Genes: BMA10229_0628 or BMA10229_A1837 or MetaCyc_GJI8_1837_MONOMER or MetaCyc_GJI8_4036_MONOMER
   KEGG R02536

3. 2-phenylacetamide amidohydrolase, EC 3.5.1.4
   H(+) + H2O + 2-phenylacetamide <=> H(+) + NH4(+) + phenylacetate  (intracellular)
   Genes: BMA10229_0577 or BMA10229_1369 or BMA10229_A0768
   KEGG R02540

4. phenylacetonitrile aminohydrolase, EC 3.5.5.1
   2 H2O + phenylacetonitrile <=> NH4(+) + phenylacetate  (intracellular)
   Genes: BMA10229_A1110
   KEGG R07855

5. R05551, EC 3.5.1.4, 3.5.1.49
   H2O + acrylamide <=> acrylate + NH4(+)  (intracellular)
   Genes: BMA10229_0577 or BMA10229_1369 or BMA10229_A0768 or MetaCyc_GJI8_4048_MONOMER or MetaCyc_GJI8_768_MONOMER or MetaCyc_GJI8_975_MONOMER or MetaCyc_GJI8_3986_MONOMER or MetaCyc_GJI8_4776_MONOMER
   KEGG R05551

6. Acrylonitrile aminohydrolase, EC 3.5.5.1, 3.5.5.5, 3.5.5.7
   H(+) + 2 H2O + acrylonitrile <=> H(+) + acrylate + NH4(+)  (intracellular)
   KEGG R05358

7. 4-Maleylacetoacetate cis-trans-isomerase, EC 5.2.1.2
   4-maleylacetoacetate <=> 4-fumarylacetoacetate(2-)  (intracellular)
   Genes: MetaCyc_GJI8_1492_MONOMER
   KEGG R03181

8. 4-fumarylacetoacetate fumarylhydrolase, EC 3.7.1.2
   H2O + 4-fumarylacetoacetate(2-) <=> H(+) + acetoacetate + fumarate(2-)  (intracellular)
   Genes: BMA10229_A1349 or BMA10229_A2689 or MetaCyc_GJI8_3837_MONOMER or MetaCyc_GJI8_4230_MONOMER or MetaCyc_GJI8_5156_MONOMER or MetaCyc_GJI8_1349_MONOMER or MetaCyc_GJI8_2689_MONOMER
   KEGG R01364

9. acrylamide hydro-lyase, EC 4.2.1.66, 4.2.1.84
   H2O + acrylonitrile <=> acrylamide  (intracellular)
   KEGG R05379

Genes: BMA10229_A2688, MetaCyc_GJI8_2688_MONOMER, BMA10229_A1349, BMA10229_A2689, MetaCyc_GJI8_3837_MONOMER, MetaCyc_GJI8_4230_MONOMER, MetaCyc_GJI8_5156_MONOMER, MetaCyc_GJI8_1349_MONOMER, MetaCyc_GJI8_2689_MONOMER, BMA10229_0628, BMA10229_A1837, MetaCyc_GJI8_1837_MONOMER, MetaCyc_GJI8_4036_MONOMER, BMA10229_0577, BMA10229_1369, BMA10229_A0768, BMA10229_A1110, MetaCyc_GJI8_4048_MONOMER, MetaCyc_GJI8_768_MONOMER, MetaCyc_GJI8_975_MONOMER, MetaCyc_GJI8_3986_MONOMER, MetaCyc_GJI8_4776_MONOMER, MetaCyc_GJI8_1492_MONOMER

Subsystem: Styrene degradation